One subsystem of halo_keggmodel_10 (Halo-GEM), a genome-scale metabolic model of an organism that the file does not name: 23 reactions and 25 genes.

1. L-tyrosine:2-oxoglutarate aminotransferase, EC 2.6.1.1, 2.6.1.5, 2.6.1.9, 2.6.1.57
   2-Oxoglutarate + L-Tyrosine <=> L-Glutamate + 3-(4-Hydroxyphenyl)pyruvate  (system)
   Genes: g2312 or g2636 or g1277 or g3648
   Note: Included by getKEGGModelFromOrganism (using HMMs)

2. 4-Hydroxyphenylpyruvate:oxygen oxidoreductase (hydroxylating,decarboxylating), EC 1.13.11.27
   Oxygen + 3-(4-Hydroxyphenyl)pyruvate <=> CO2 + Homogentisate  (system)
   Genes: g1666
   Note: Included by getKEGGModelFromOrganism (using HMMs)

3. 4-Hydroxybenzoyl-CoA hydrolase, EC 3.1.2.23
   H2O + 4-Hydroxybenzoyl-CoA <=> CoA + 4-Hydroxybenzoate  (system)
   Genes: g3893 or g2335 or g0043
   Note: Included by getKEGGModelFromOrganism (using HMMs)

4. chorismate pyruvate-lyase (4-hydroxybenzoate-forming), EC 4.1.3.40
   Pyruvate + 4-Hydroxybenzoate <=> Chorismate  (system)
   Genes: g1847
   Note: Included by getKEGGModelFromOrganism (using HMMs)

5. all-trans-octaprenyl-diphosphate:4-hydroxybenzoate 3-octaprenyltransferase, EC 2.5.1.39
   4-Hydroxybenzoate + all-trans-Octaprenyl diphosphate <=> Diphosphate + 3-Octaprenyl-4-hydroxybenzoate  (system)
   Genes: g1846
   Note: Included by getKEGGModelFromOrganism (using HMMs)

6. 3-octaprenyl-4-hydroxybenzoate carboxy-lyase, EC 4.1.1.98
   3-Octaprenyl-4-hydroxybenzoate <=> CO2 + 2-Octaprenylphenol  (system)
   Genes: g2480 or g3552
   Note: Included by getKEGGModelFromOrganism (using HMMs)

7. rxn03394, EC 1.14.13.240
   NADPH + Oxygen + H+ + 2-Octaprenylphenol <=> H2O + NADP+ + 2-Octaprenyl-6-hydroxyphenol  (system)
   Genes: g2662 or g1956
   Note: Included by getKEGGModelFromOrganism (using HMMs)

8. S-adenosyl-L-methionine:3-(all-trans-octaprenyl)benzene-1,2-diol 2-O-methyltransferase, EC 2.1.1.222
   S-Adenosyl-L-methionine + 2-Octaprenyl-6-hydroxyphenol <=> S-Adenosyl-L-homocysteine + 2-Octaprenyl-6-methoxyphenol  (system)
   Genes: g3884
   Note: Included by getKEGGModelFromOrganism (using HMMs)

9. R04990, EC 2.1.1.201
   S-Adenosyl-L-methionine + 2-Octaprenyl-6-methoxy-1,4-benzoquinone <=> S-Adenosyl-L-homocysteine + 2-Octaprenyl-3-methyl-6-methoxy-1,4-benzoquinone  (system)
   Genes: g1193
   Note: Included by getKEGGModelFromOrganism (using HMMs)

10. S-adenosyl-L-methione:demethylmenaquinone methyltransferase, EC 2.1.1.163
   S-Adenosyl-L-methionine + 2-Demethylmenaquinone <=> S-Adenosyl-L-homocysteine + Menaquinone  (system)
   Genes: g1193
   Note: Included by getKEGGModelFromOrganism (using HMMs)

11. 3-demethylubiquinone-9 3-o-methyltransferase, EC 2.1.1.64
   S-Adenosyl-L-methionine + 2-Octaprenyl-3-methyl-5-hydroxy-6-methoxy-1,4-benzoquinone <=> S-Adenosyl-L-homocysteine + Ubiquinone-8  (system)
   Genes: g3884
   Note: Included by getKEGGModelFromOrganism (using HMMs)

12. rxn04674, EC 2.1.1.163
   S-Adenosyl-L-methionine + 2-Phytyl-1,4-naphthoquinone <=> S-Adenosyl-L-homocysteine + Phylloquinone  (system)
   Genes: g1193
   Note: Included by getKEGGModelFromOrganism (using HMMs)

13. S-adenosyl-L-methionine:2-methyl-6-phytyl-1,4-benzoquinol C3-methyltransferase, EC 2.1.1.295
   S-Adenosyl-L-methionine + 2-Methyl-6-phytylquinol <=> S-Adenosyl-L-homocysteine + 2,3-Dimethyl-5-phytylquinol  (system)
   Genes: g0258
   Note: Included by getKEGGModelFromOrganism (using HMMs)

14. S-adenosyl-L-methionine:6-geranylgeranyl-2-methylbenzene-1,4-diol C3-methyltransferase, EC 2.1.1.295
   S-Adenosyl-L-methionine + 6-Geranylgeranyl-2-methylbenzene-1,4-diol <=> S-Adenosyl-L-homocysteine + 6-Geranylgeranyl-2,3-dimethylbenzene-1,4-diol  (system)
   Genes: g0258
   Note: Included by getKEGGModelFromOrganism (using HMMs)

15. NADH:phylloquinone oxidoreductase, EC 1.6.5.2
   NADH + H+ + Phylloquinone <=> NAD+ + Phylloquinol  (system)
   Genes: g0727 or g0732 or g3847 or g0790
   Note: Included by getKEGGModelFromOrganism (using HMMs)

16. NADH:menaquinone oxidoreductase, EC 1.6.5.2
   NADH + H+ + Menaquinone <=> NAD+ + Menaquinol  (system)
   Genes: g0727 or g0732 or g3847 or g0790
   Note: Included by getKEGGModelFromOrganism (using HMMs)

17. 2-octaprenyl-3-methyl-6-methoxy-1,4-benzoquinone,acceptor:oxygen oxidoreductase (5-hydroxylating), EC 1.14.99.60
   Oxygen + Reduced acceptor + 2-Octaprenyl-3-methyl-6-methoxy-1,4-benzoquinone <=> H2O + Acceptor + 2-Octaprenyl-3-methyl-5-hydroxy-6-methoxy-1,4-benzoquinone  (system)
   Genes: g2662
   Note: Included by getKEGGModelFromOrganism (using HMMs)

18. rxn03396, EC 1.14.13.-
   NADPH + Oxygen + 2-Octaprenyl-6-methoxyphenol <=> H2O + NADP+ + 2-Octaprenyl-6-methoxy-1,4-benzoquinone  (system)
   Genes: g2662 or g1955
   Note: Included by getKEGGModelFromOrganism (using HMMs)

19. all-trans-polyprenyl diphosphate:1,4-dihydroxy-2-naphthoate polyprenyltransferase, EC 2.5.1.74
   1,4-Dihydroxy-2-naphthoate + all-trans-Octaprenyl diphosphate <=> CO2 + Diphosphate + 2-Demethylmenaquinone  (system)
   Genes: g0140
   Note: Included by getKEGGModelFromOrganism (using HMMs)

20. 2-succinyl-6-hydroxy-2,4-cyclohexadiene-1-carboxylate synthase, EC 4.2.99.20
   2-Succinyl-5-enolpyruvyl-6-hydroxy-3-cyclohexene-1-carboxylate <=> Pyruvate + (1R,6R)-6-Hydroxy-2-succinylcyclohexa-2,4-diene-1-carboxylate  (system)
   Genes: g3784
   Note: Included by getKEGGModelFromOrganism (using HMMs)

21. 6-amino-6-deoxyfutalosine ribohydrolase, EC 3.2.2.30
   H2O + 6-Amino-6-deoxyfutalosine <=> Adenine + Dehypoxanthine futalosine  (system)
   Genes: g3916
   Note: Included by getKEGGModelFromOrganism (using HMMs)

22. S-adenosyl-L-methionine:2-methyl-6-solanyl-1,4-benzoquinol C3-methyltransferase, EC 2.1.1.295
   S-Adenosyl-L-methionine + 2-Methyl-6-solanyl-1,4-benzoquinol => S-Adenosyl-L-homocysteine + Plastoquinol-9  (system)
   Genes: g0258
   Note: Included by getKEGGModelFromOrganism (using HMMs)

23. rxn03755
   2-Succinylbenzoyl-CoA => CoA + Spirodilactone  (system)
   Note: Included by getKEGGModelFromOrganism (using HMMs). Spontaneous reaction

Genes: g2312, g2636, g1277, g3648, g3893, g2335, g0043, g1847, g1666, g0727, g0732, g3847, g0790, g2480, g3552, g2662, g1956, g3884, g1955, g1193, g1846, g0140, g0258, g3784, g3916

Subsystem: Ubiquinone and other terpenoid-quinone biosynthesis